KBase model GCF_000724625.1: Amino sugar and nucleotide sugar metabolism
Organism: Fimbriimonas ginsengisoli Gsoil 348
15 reactions and 25 genes.
The model file names no subsystems; reactions are grouped by the subsystem or pathway that their identifiers have in BiGG, VMH, KEGG or MetaCyc, so a group may be only a fragment of its pathway.

- H2O + N-Acetyl-D-glucosamine 6-phosphate <=> Acetate + D-Glucosamine phosphate in the cytosol. N-Acetyl-D-glucosamine-6-phosphate amidohydrolase (EC 3.5.1.25), encoded by OP10G_RS05075.
- H2O + D-Glucosamine phosphate => NH3 + D-fructose-6-phosphate in the cytosol. D-glucosamine-6-phosphate aminohydrolase (ketol isomerizing) (EC 3.5.99.6), encoded by OP10G_RS19265.
- D-Glucosamine1-phosphate <=> D-Glucosamine phosphate in the cytosol. D-Glucosamine 1-phosphate 1,6-phosphomutase (EC 5.4.2.10), encoded by OP10G_RS21895.
- N-Acetyl-D-glucosamine 6-phosphate <=> N-Acetylmannosamine 6-phosphate in the cytosol. N-Acetyl-D-glucosamine 6-phosphate 2-epimerase (EC 5.1.3.9), encoded by OP10G_RS24460.
- NADP + UDP-MurNAc <=> NADPH + H+ + UDP-N-acetylglucosamine enolpyruvate in the cytosol. UDP-N-acetylmuramate:NADP+ oxidoreductase (EC 1.1.1.158, 1.3.1.98), encoded by OP10G_RS18050.
- UDP-N-acetylglucosamine + Phosphoenolpyruvate <=> Phosphate + UDP-N-acetylglucosamine enolpyruvate in the cytosol. Phosphoenolpyruvate:UDP-N-acetyl-D-glucosamine 1-carboxyvinyl-transferase (EC 2.5.1.7), encoded by OP10G_RS20950.
- H2O + Chitobiose => 2 N-Acetyl-D-glucosamine in the cytosol. chitobiose N-acetylglucosaminohydrolase (EC 3.2.1.52), encoded by OP10G_RS01140 and OP10G_RS20710 and OP10G_RS06515 and OP10G_RS09570.
- N-Acetyl-D-glucosamine <=> N-Acetyl-D-mannosamine in the cytosol. N-acetyl-D-glucosamine 2-epimerase (EC 2.7.1.59, 5.1.3.8), encoded by OP10G_RS04690.
- H2O + Phosphoenolpyruvate + N-Acetyl-D-mannosamine => Phosphate + Neu5Ac in the cytosol. phosphoenolpyruvate:N-acetyl-D-mannosamine C-(1-carboxyvinyl)transferase (phosphate-hydrolysing, 2-carboxy-2-oxoethyl-forming) (EC 2.5.1.56, 4.1.3.19), encoded by OP10G_RS16220 and OP10G_RS16080.
- CTP + Neu5Ac => PPi + H+ + CMP-N-acetylneuraminate in the cytosol. CTP:N-acetylneuraminate cytidylyltransferase (EC 2.7.7.43), encoded by OP10G_RS16225.
- Acetyl-CoA + D-Glucosamine1-phosphate => CoA + H+ + N-Acetyl-D-glucosamine1-phosphate in the cytosol. Acetyl-CoA:D-glucosamine-1-phosphate N-acetyltransferase (EC 2.3.1.157), encoded by OP10G_RS22945.
- UTP + N-Acetyl-D-glucosamine1-phosphate <=> PPi + UDP-N-acetylglucosamine in the cytosol. UTP:N-acetyl-alpha-D-glucosamine-1-phosphate uridylyltransferase (EC 2.7.7.23), encoded by OP10G_RS22945.
- H2O + UDP-N-acetylglucosamine => UDP + N-Acetyl-D-mannosamine in the cytosol. UDP-N-acetyl-D-glucosamine 2-epimerase (EC 3.2.1.183, 5.1.3.14), encoded by OP10G_RS14850 and OP10G_RS16085.
- UDP-N-acetylglucosamine <=> UDP-N-acetyl-D-galactosamine in the cytosol. UDP-N-acetyl-D-glucosamine 4-epimerase (EC 5.1.3.2, 5.1.3.7), encoded by OP10G_RS16330 and OP10G_RS08885 and OP10G_RS16045 and OP10G_RS16110 and OP10G_RS16125 and OP10G_RS19815 and OP10G_RS07320 and OP10G_RS06815.
- UDP-N-acetylglucosamine <=> UDP-N-acetyl-D-mannosamine in the cytosol. UDP-N-acetyl-D-glucosamine 2-epimerase (EC 5.1.3.14), encoded by OP10G_RS14850 and OP10G_RS16085.

Genes: OP10G_RS16225, OP10G_RS14850, OP10G_RS16085, OP10G_RS16330, OP10G_RS08885, OP10G_RS16045, OP10G_RS16110, OP10G_RS16125, OP10G_RS19815, OP10G_RS07320, OP10G_RS06815, OP10G_RS05075, OP10G_RS16220, OP10G_RS16080, OP10G_RS19265, OP10G_RS24460, OP10G_RS18050, OP10G_RS20950, OP10G_RS01140, OP10G_RS20710, OP10G_RS06515, OP10G_RS09570, OP10G_RS22945, OP10G_RS04690, OP10G_RS21895